# Glycerolipid metabolism - Acidithiobacillus sp. M4-SHS-6
KEGG pathway acms00561
Organism: Acidithiobacillus sp. M4-SHS-6 (Prokaryotes > Bacteria > other Pseudomonadota > Acidithiobacillus)
Projected from a reference pathway through KEGG orthologs, so not all of it need apply to this organism.
Only part of this genome's gene assignments is listed here.
Class: Metabolism > Lipid metabolism

Reactions:
- Glycerol => sn-Glycerol 3-phosphate. ATP + Glycerol <=> ADP + sn-Glycerol 3-phosphate (R00847, EC 2.7.1.30). Catalysed by glycerol kinase: glpK (ACJU26_15525).
- Glycerone => Glycerone phosphate. Phosphoenolpyruvate + Glycerone <=> Pyruvate + Glycerone phosphate (R01012, EC 2.7.1.121). Catalysed by phosphoenolpyruvate---glycerone phosphotransferase subunit DhaK: dhaK (ACJU26_15535).
- Acyl-[acyl-carrier protein] => Acyl phosphate. Acyl-[acyl-carrier protein] + Orthophosphate <=> Acyl phosphate + Acyl-carrier protein (R12240, EC 2.3.1.274). Catalysed by phosphate acyltransferase: plsX (ACJU26_10120).
